Pyrimidine metabolism in Chlamydia trachomatis serovar B (strain Jali20/OT)
Subsystem of Path2Models BMID000000141189, a genome-scale metabolic model of Chlamydia trachomatis serovar B (strain Jali20/OT). It holds 45 reactions and 36 genes.
The model assigns no subsystems; reactions are grouped by the KEGG pathway of their KEGG reaction, so a group may be only a fragment of its pathway. Arrows are two-way because the pipeline did not curate directions.

1. ATP:UMP phosphotransferase, EC 2.7.4.14, 2.7.4.22, 2.7.4.25, 2.7.4.4
   UDP + ADP ⇌ ATP + UMP(2-)  (intracellular)
   Genes: JALI_6831 or JALI_4541 or MetaCyc_GJU4_479_MONOMER or MetaCyc_GJU4_717_MONOMER
   KEGG R00158

2. Uridine 5'-monophosphate phosphohydrolase, EC 3.1.3.1, 3.1.3.2, 3.1.3.25, 3.1.3.31, 3.1.3.5, 3.1.4.16
   H2O + UMP(2-) ⇌ uridine + phosphate  (intracellular)
   Genes: JALI_2121
   KEGG R00963

3. GTP:uridine 5'-phosphotransferase, EC 2.7.1.48
   H(+) + uridine + GTP ⇌ H(+) + GDP(2-) + UMP(2-)  (intracellular)
   KEGG R00968

4. GTP:cytidine 5'-phosphotransferase, EC 2.7.1.-, 2.7.1.48
   H(+) + cytidine + GTP ⇌ H(+) + GDP(2-) + CMP  (intracellular)
   KEGG R00517

5. Uridine triphosphate pyrophosphohydrolase, EC 3.1.3.31, 3.1.4.1, 3.6.1.19, 3.6.1.23, 3.6.1.8, 3.6.1.9
   H(+) + diphosphate(3-) + UMP(2-) ⇌ UTP (3-) + H2O  (intracellular)
   Genes: JALI_6091
   KEGG R00662

6. UTP:RNA uridylyltransferase, EC 2.7.7.48, 2.7.7.52, 2.7.7.6
   diphosphate(3-) + A 3'-phosphopolynucleotide ⇌ UTP (3-) + A 3'-phosphopolynucleotide  (intracellular)
   Genes: JALI_3091 or JALI_3101 or JALI_5101
   KEGG R00443

7. polyribonucleotide:phosphate uridylyltransferase, EC 2.7.7.8
   UDP + A 3'-phosphopolynucleotide ⇌ A 3'-phosphopolynucleotide + phosphate  (intracellular)
   Genes: JALI_8501
   KEGG R00438

8. CTP:RNA cytidylyltransferase (DNA-directed), EC 2.7.7.48, 2.7.7.6
   A 3'-phosphopolynucleotide + CTP(3-) ⇌ diphosphate(3-) + A 3'-phosphopolynucleotide  (intracellular)
   Genes: JALI_3091 or JALI_3101 or JALI_5101
   KEGG R00442

9. polyribonucleotide:phosphate cytidylyltransferase, EC 2.7.7.8
   CDP + A 3'-phosphopolynucleotide ⇌ A 3'-phosphopolynucleotide + phosphate  (intracellular)
   Genes: JALI_8501
   KEGG R00440

10. Deoxycytidine triphosphate:DNA deoxynucleotidyltransferase (DNA-directed), EC 2.7.7.7
   diphosphate(3-) + DNA ⇌ dCTP(3-) + DNA  (intracellular)
   Genes: JALI_0461 or JALI_0741 or JALI_1811 or JALI_2561 or JALI_3311 or JALI_4951 or JALI_5391 or JALI_5481
   KEGG R00377

11. ATP:dCDP phosphotransferase, EC 2.7.4.6
   H(+) + ATP + dCDP ⇌ dCTP(3-) + ADP  (intracellular)
   Genes: JALI_5031 or MetaCyc_GJU4_531_MONOMER
   KEGG R02326

12. dCTP aminohydrolase, EC 3.5.4.13, 3.5.4.14
   H(+) + H2O + dCTP(3-) ⇌ NH4(+) + dUTP(3-)  (intracellular)
   Genes: JALI_0381 or MetaCyc_GJU4_41_MONOMER
   KEGG R02325

13. dUTP nucleotidohydrolase, EC 3.6.1.19, 3.6.1.23
   H2O + dUTP(3-) ⇌ H(+) + diphosphate(3-) + dUMP  (intracellular)
   Genes: JALI_2871 or JALI_6091 or MetaCyc_GJU4_306_MONOMER
   KEGG R02100

14. ATP:dUMP phosphotransferase, EC 2.7.4.14, 2.7.4.22, 2.7.4.25, 2.7.4.4, 2.7.4.9, 2.7.4.-
   dUDP + ADP ⇌ dUMP + ATP  (intracellular)
   Genes: JALI_1821
   KEGG R02098

15. 5,10-Methylenetetrahydrofolate:dUMP C-methyltransferase, EC 2.1.1.45
   (6R)-5,10-methylenetetrahydrofolate + dUMP ⇌ dTMP + dihydrofolate(2-)  (intracellular)
   Genes: MetaCyc_GJU4_645_MONOMER
   KEGG R02101

16. ATP:dTMP phosphotransferase, EC 2.7.4.12, 2.7.4.9
   dTDP + ADP ⇌ dTMP + ATP  (intracellular)
   Genes: JALI_1821 or MetaCyc_GJU4_197_MONOMER
   KEGG R02094

17. Thymidylate 5'-phosphohydrolase, EC 3.1.3.35, 3.1.3.5
   H2O + dTMP ⇌ thymidine + phosphate  (intracellular)
   Genes: JALI_2121
   KEGG R01569

18. ATP:thymidine 5'-phosphotransferase, EC 2.7.1.21
   H(+) + dTMP + ADP ⇌ ATP + thymidine  (intracellular)
   KEGG R01567

19. thymidine:phosphate deoxy-alpha-D-ribosyltransferase, EC 2.4.2.2, 2.4.2.4
   thymidine + phosphate ⇌ thymine + 2-deoxy-alpha-D-ribose 1-phosphate(2-)  (intracellular)
   KEGG R01570

20. deoxythymidine triphosphate:DNA deoxynucleotidyltransferase (DNA-directed), EC 2.7.7.7
   diphosphate(3-) + DNA ⇌ dTTP(3-) + DNA  (intracellular)
   Genes: JALI_0461 or JALI_0741 or JALI_1811 or JALI_2561 or JALI_3311 or JALI_4951 or JALI_5391 or JALI_5481
   KEGG R00378

21. ATP:dTDP phosphotransferase, EC 2.7.4.6
   H(+) + dTDP + ATP ⇌ dTTP(3-) + ADP  (intracellular)
   Genes: JALI_5031 or MetaCyc_GJU4_531_MONOMER
   KEGG R02093

22. UMP:diphosphate phospho-alpha-D-ribosyltransferase, EC 2.4.2.9
   uracil + 5-phosphoribosyl diphosphate ⇌ diphosphate(3-) + UMP(2-)  (intracellular)
   KEGG R00966

23. ATP:uridine 5'-phosphotransferase, EC 2.7.1.48
   H(+) + ADP + UMP(2-) ⇌ uridine + ATP  (intracellular)
   KEGG R00964

24. Uridine:phosphate alpha-D-ribosyltransferase, EC 2.4.2.2, 2.4.2.3
   uridine + phosphate ⇌ uracil + alpha-D-ribose 1-phosphate(2-)  (intracellular)
   KEGG R01876

25. Cytosine aminohydrolase, EC 3.5.4.1
   H(+) + H2O + cytosine ⇌ NH4(+) + uracil  (intracellular)
   Genes: MetaCyc_GJU4_899_MONOMER
   KEGG R00974

26. CTP aminohydrolase, EC 3.5.4.13
   H(+) + H2O + CTP(3-) ⇌ UTP (3-) + NH4(+)  (intracellular)
   Genes: JALI_0381
   KEGG R00568

27. UTP:ammonia ligase (ADP-forming), EC 6.3.4.2
   2 H(+) + CTP(3-) + ADP + phosphate ⇌ UTP (3-) + NH4(+) + ATP  (intracellular)
   Genes: JALI_1771
   KEGG R00571

28. Cytidine aminohydrolase, EC 3.5.4.5
   H(+) + H2O + cytidine ⇌ NH4(+) + uridine  (intracellular)
   KEGG R01878

29. ATP:UDP phosphotransferase, EC 2.7.4.6
   H(+) + UDP + ATP ⇌ UTP (3-) + ADP  (intracellular)
   Genes: JALI_5031 or MetaCyc_GJU4_531_MONOMER
   KEGG R00156

30. UTP:L-glutamine amido-ligase (ADP-forming), EC 6.3.4.2
   2 H(+) + CTP(3-) + ADP + L-glutamate + phosphate ⇌ UTP (3-) + H2O + ATP + L-glutamine zwitterion  (intracellular)
   Genes: JALI_1771 or MetaCyc_GJU4_192_MONOMER
   KEGG R00573

31. UTP phosphohydrolase, EC 3.1.3.31, 3.1.3.8, 3.6.1.15, 3.6.1.28, 3.6.1.3, 3.6.1.39, 3.6.1.5, 3.6.1.6, 3.6.1.9, 3.6.3.44, 3.6.4.1, 3.6.4.12, 3.6.4.13, 3.6.4.2, 3.6.4.8, 3.6.4.9
   H(+) + H(+) + UDP + phosphate ⇌ UTP (3-) + H2O  (intracellular)
   KEGG R00159

32. UDP phosphohydrolase, EC 3.1.3.31, 3.6.1.15, 3.6.1.22, 3.6.1.42, 3.6.1.5, 3.6.1.6, 3.6.1.9, 3.6.4.9
   UDP + H2O ⇌ H(+) + UMP(2-) + phosphate  (intracellular)
   KEGG R00155

33. ATP:dUDP phosphotransferase, EC 2.7.4.6
   H(+) + ATP + dUDP ⇌ dUTP(3-) + ADP  (intracellular)
   Genes: JALI_5031 or MetaCyc_GJU4_531_MONOMER
   KEGG R02331

34. Cytidine-5'-monophosphate phosphohydrolase, EC 3.1.3.1, 3.1.3.2, 3.1.3.5
   H2O + CMP ⇌ cytidine + phosphate  (intracellular)
   Genes: JALI_2121
   KEGG R00511

35. ATP:cytidine 5'-phosphotransferase, EC 2.7.1.-, 2.7.1.48, 2.7.1.76
   H(+) + CMP + ADP ⇌ ATP + cytidine  (intracellular)
   KEGG R00513

36. 2'-Deoxyuridine 5'-diphosphate:oxidized-thioredoxin 2'-oxidoreductase, EC 1.17.4.1
   thioredoxin + UDP ⇌ thioredoxin disulfide + H2O + dUDP  (intracellular)
   Genes: JALI_8351 or JALI_8361 or MetaCyc_GJU4_880_MONOMER or MetaCyc_GJU4_881_MONOMER
   KEGG R02018

37. NADPH:oxidized-thioredoxin oxidoreductase, EC 1.6.4.5, 1.8.1.9
   H(+) + thioredoxin disulfide + NADPH ⇌ thioredoxin + NADP(+)  (intracellular)
   Genes: JALI_0981 or MetaCyc_GJU4_103_MONOMER
   KEGG R02016

38. 2'-Deoxycytidine diphosphate:oxidized-thioredoxin 2'-oxidoreductase, EC 1.17.4.1
   thioredoxin + CDP ⇌ thioredoxin disulfide + H2O + dCDP  (intracellular)
   Genes: JALI_8351 or JALI_8361 or MetaCyc_GJU4_880_MONOMER or MetaCyc_GJU4_881_MONOMER
   KEGG R02024

39. ATP:dCMP phosphotransferase, EC 2.7.4.14, 2.7.4.25, 2.7.4.-
   dCDP + ADP ⇌ dCMP(2-) + ATP  (intracellular)
   Genes: JALI_4541 or MetaCyc_GJU4_479_MONOMER
   KEGG R01665

40. 2'-Deoxycytidine 5'-monophosphate phosphohydrolase, EC 3.1.3.-, 3.1.3.5
   H2O + dCMP(2-) ⇌ 2'-deoxycytidine + phosphate  (intracellular)
   Genes: JALI_2121
   KEGG R01664

41. dCDP nucleotidohydrolase, EC 3.6.1.12, 3.6.1.15, 3.6.1.19, 3.6.1.6, 3.6.1.9
   H2O + dCDP ⇌ H(+) + dCMP(2-) + phosphate  (intracellular)
   Genes: JALI_4541
   KEGG R01667

42. ATP:CDP phosphotransferase, EC 2.7.4.3, 2.7.4.6
   H(+) + CDP + ATP ⇌ CTP(3-) + ADP  (intracellular)
   Genes: JALI_5031 or MetaCyc_GJU4_531_MONOMER
   KEGG R00570

43. CTP phosphohydrolase, EC 3.1.3.2, 3.1.3.8, 3.1.4.16, 3.1.4.37, 3.6.1.15, 3.6.1.28, 3.6.1.3, 3.6.1.5, 3.6.1.6, 3.6.1.9, 3.6.3.44, 3.6.4.1, 3.6.4.12, 3.6.4.13, 3.6.4.2, 3.6.4.8, 3.6.4.9
   H2O + CTP(3-) ⇌ H(+) + CDP + phosphate  (intracellular)
   KEGG R00569

44. ATP:CMP phosphotransferase, EC 2.7.4.14, 2.7.4.25, 2.7.4.3
   CDP + ADP ⇌ ATP + CMP  (intracellular)
   Genes: JALI_4541 or MetaCyc_GJU4_479_MONOMER
   KEGG R00512

45. CDP phosphohydrolase, EC 3.1.3.2, 3.1.3.31, 3.1.4.16, 3.1.4.37, 3.6.1.15, 3.6.1.5, 3.6.1.6, 3.6.1.9, 3.6.4.9
   H2O + CDP ⇌ H(+) + CMP + phosphate  (intracellular)
   KEGG R00514

Genes: JALI_8351, JALI_8361, MetaCyc_GJU4_880_MONOMER, MetaCyc_GJU4_881_MONOMER, JALI_6831, JALI_4541, MetaCyc_GJU4_479_MONOMER, MetaCyc_GJU4_717_MONOMER, JALI_8501, JALI_3091, JALI_3101, JALI_5101, JALI_5031, MetaCyc_GJU4_531_MONOMER, JALI_0381, JALI_1771, MetaCyc_GJU4_192_MONOMER, JALI_2121, JALI_0981, MetaCyc_GJU4_103_MONOMER, MetaCyc_GJU4_41_MONOMER, JALI_0461, JALI_0741, JALI_1811, JALI_2561, JALI_3311, JALI_4951, JALI_5391, JALI_5481, JALI_2871, JALI_6091, MetaCyc_GJU4_306_MONOMER, JALI_1821, MetaCyc_GJU4_197_MONOMER, MetaCyc_GJU4_899_MONOMER, MetaCyc_GJU4_645_MONOMER